filtered-Reactions.tbl (DriesClose/Validation-PaRMMoSaHN): thioredoxin pathway
Organism: an organism or community that the file does not name
3 reactions and 2 genes.

1. NADPH:oxidized-thioredoxin oxidoreductase, EC 1.8.1.9, 1.6.4.5
   H+ + NADPH + trdox -> NADP + trdrd  (cytosol)
   Genes: BPNJPA_13395 or BPNJPA_14380

2. L-cysteine,glutathione:NADP+ oxidoreductase (disulfide-forming), EC 1.8.1.9, 1.6.4.5
   NADPH + S-Glutathionyl-L-cysteine -> NADP + L-Cysteine + GSH  (cytosol)
   Genes: BPNJPA_13395 or BPNJPA_14380

3. methaneselenol:NADP+ oxidoreductase, EC 1.8.1.9, 1.6.4.5
   2 H+ + 2 NADPH + Methylselenic acid -> 2 H2O + 2 NADP + Methaneselenol  (cytosol)
   Genes: BPNJPA_13395 or BPNJPA_14380